KBase model GCF_001302585.1: Fatty Acid Degradation
Organism: Kibdelosporangium phytohabitans
7 reactions and 44 genes.
The model file names no subsystems; reactions are grouped by the subsystem or pathway that their identifiers have in BiGG, VMH, KEGG or MetaCyc, so a group may be only a fragment of its pathway.

- NAD + (S)-3-Hydroxybutyryl-CoA ⇌ NADH + H+ + Acetoacetyl-CoA in the cytosol. (S)-3-Hydroxybutanoyl-CoA:NAD+ oxidoreductase (EC 1.1.1.211, 1.1.1.35), encoded by AOZ06_RS28495 and AOZ06_RS00370 and AOZ06_RS46140 and AOZ06_RS39655 and AOZ06_RS15185 and AOZ06_RS15465 and AOZ06_RS35575 and AOZ06_RS14780.
- 2 Acetyl-CoA ⇌ CoA + Acetoacetyl-CoA in the cytosol. Acetyl-CoA:acetyl-CoA C-acetyltransferase (EC 2.3.1.9), encoded by (AOZ06_RS42510 and AOZ06_RS14785 and AOZ06_RS15180 and AOZ06_RS42685 and AOZ06_RS31300 and AOZ06_RS08790 and AOZ06_RS09455 and AOZ06_RS36575 and AOZ06_RS31295 and AOZ06_RS52455 and AOZ06_RS46100 and AOZ06_RS06185) or (AOZ06_RS15180 and AOZ06_RS42685 and AOZ06_RS31300 and AOZ06_RS09455 and AOZ06_RS36575 and AOZ06_RS52455 and AOZ06_RS46100 and AOZ06_RS06185).
- NADH + H+ + (2E)-Octenoyl-CoA → NAD + Octanoyl-CoA in the cytosol. acyl-CoA dehydrogenase (octanoyl-CoA), encoded by AOZ06_RS42720 and AOZ06_RS48255 and AOZ06_RS03390.
- NADH + H+ + (2E)-Tetradecenoyl-CoA → NAD + Myristoyl-CoA in the cytosol. acyl-CoA dehydrogenase (tetradecanoyl-CoA), encoded by AOZ06_RS48255 and AOZ06_RS42720 and AOZ06_RS03390.
- (S)-3-Hydroxybutyryl-CoA ⇌ (R)-3-Hydroxybutanoyl-CoA in the cytosol. (S)-3-Hydroxybutanoyl-CoA 3-epimerase (EC 5.1.2.3), encoded by AOZ06_RS15185 and AOZ06_RS15465 and AOZ06_RS14780.
- (S)-3-Hydroxybutyryl-CoA ⇌ H2O + Crotonyl-CoA in the cytosol. (S)-3-Hydroxybutanoyl-CoA hydro-lyase (EC 4.2.1.-, 4.2.1.17, 4.2.1.55), encoded by AOZ06_RS42710 and AOZ06_RS30295 and AOZ06_RS31260 and AOZ06_RS09470 and AOZ06_RS50170 and AOZ06_RS42490 and AOZ06_RS33660 and AOZ06_RS33190 and AOZ06_RS19490 and AOZ06_RS45830 and AOZ06_RS45495 and AOZ06_RS28485 and AOZ06_RS42755 and AOZ06_RS14780 and AOZ06_RS32935 and AOZ06_RS37195 and AOZ06_RS22985 and AOZ06_RS05865 and AOZ06_RS30305 and AOZ06_RS15465 and AOZ06_RS46215.
- Crotonyl-CoA + FADH2 → FAD + H+ + Butyryl-CoA in the cytosol. Butanoyl-CoA:oxygen 2-oxidoreductase (EC 1.3.3.6, 1.3.8.1, 1.3.99.-), encoded by AOZ06_RS47600 and AOZ06_RS15145.